One subsystem of 2702.527 (emmamglass/bacterialvaginosis_interactions), a genome-scale metabolic model of Gardnerella vaginalis: 3 reactions and 5 genes.
The model file names no subsystems; reactions are grouped by the subsystem or pathway that their identifiers have in BiGG, VMH, KEGG or MetaCyc, so a group may be only a fragment of its pathway.
Identifiers like sanw:G7063_06460 are KEGG genes, often of other species, which seem to stand in for this genome's matching genes.

1. Udp-N-Acetylmuramoyl-L-Alanyl-D-Glutamate:(L)-Meso-2,6-Diaminoheptanedioate Gamma-Ligase (Adp-Forming), EC 6.3.2.13
   meso-2,6-Diaminopimelate + UDP-N-acetylmuramoyl-L-alanyl-D-glutamate + ATP -> UDP-N-acetylmuramoyl-L-alanyl-D-gamma-glutamyl-meso-2-6-diaminopimelate + ADP + Phosphate + H+  (cytosol)
   Genes: sanw:G7063_06460 or bad:BAD_1085

2. UDP-N-acetylmuramoyl-L-alanyl-D-glutamyl-meso-2,6-diaminopimeloyl-D-alanyl-D-alanine synthetase, EC 6.3.2.10, 6.3.2.15
   Ala-Ala + ATP + UDP-N-acetylmuramoyl-L-alanyl-D-gamma-glutamyl-meso-2-6-diaminopimelate <-> ADP + Phosphate + H+ + UDP-N-acetylmuramoyl-L-alanyl-D-glutamyl-6-carboxy-L-lysyl-D-alanyl- D-alanine  (cytosol)
   Genes: slac:SKTS_14590 or gvh:HMPREF9231_1087

3. N-Succinyl-LL-2,6-diaminoheptanedioate amidohydrolase, EC 3.5.1.18
   N-Succinyl-L-2,6-diaminopimelate + H2O <-> LL-2,6-Diaminopimelate + Succinate  (cytosol)
   Genes: sgo:SGO_0459

Subsystem: Lysine biosynthesis